L-methionine biosynthesis I in Zea mays
Subsystem of Zea_mays_SEED_model (dengxiao01/model_contorl), a genome-scale metabolic model of Zea mays. It holds 3 reactions.
The model file names no subsystems; reactions are grouped by the subsystem or pathway that their identifiers have in BiGG, VMH, KEGG or MetaCyc, so a group may be only a fragment of its pathway.

1. tetrahydropteroyltriglutamate methyltransferase (rxn19900_c0), EC 2.1.1.14
   Homocysteine + 5-Methyltetrahydropteroyltri-L-glutamate ⇌ L-Methionine + H4PteGlu3  (cytosol_0)
   Genes: unknown gene

2. tetrahydropteroyltriglutamate methyltransferase d0 (rxn19900_d0), EC 2.1.1.14
   Homocysteine + 5-Methyltetrahydropteroyltri-L-glutamate ⇌ L-Methionine + H4PteGlu3  (stroma_0)
   Genes: unknown gene

3. tetrahydropteroyltriglutamate methyltransferase x0 (rxn19900_x0), EC 2.1.1.14
   Homocysteine + 5-Methyltetrahydropteroyltri-L-glutamate ⇌ L-Methionine + H4PteGlu3  (peroxisome_0)
   Genes: unknown gene